workspaceTestingODEs20thAug (franciscozorrilla/Chalmers-iGEM2018): Pentose phosphate pathway
Organism: an organism or community that the file does not name
4 reactions.
The model file names no subsystems; reactions are grouped by the subsystem or pathway that their identifiers have in BiGG, VMH, KEGG or MetaCyc, so a group may be only a fragment of its pathway.

reaction | equation | compartment | EC | gene rule | PMID
r367: ribose 5 phosphate isomerase | D-Ribulose 5-phosphate ⇌ alpha-D-Ribose 5-phosphate | system | - | - | -
r439: D-arabino-hex-3-ulose-6-phosphate formaldehyde-lyase | D-Ribulose 5-phosphate + Formaldehyde ⇌ D-arabino-Hex-3-ulose 6-phosphate | system | 4.1.2.43 | - | -
r438: D-arabino-hex-3-ulose-6-phosphate isomerase | D-arabino-Hex-3-ulose 6-phosphate ⇌ D-Fructose 6-phosphate | system | 5.3.1.27 | - | -
r440: D-Ribose 1,5-phosphomutase | alpha-D-Ribose 1-phosphate ⇌ D-Ribose 5-phosphate | system | 5.4.2.2 | - | -